# Vitamin B6 metabolism - Mesorhizobium sp. AaZ16
KEGG pathway meaa00750
Organism: Mesorhizobium sp. AaZ16 (Prokaryotes > Bacteria > Alphaproteobacteria > Mesorhizobium)
Projected from a reference pathway through KEGG orthologs, so not all of it need apply to this organism.
Class: Metabolism > Metabolism of cofactors and vitamins

[Pyridoxal phosphate biosynthesis, erythrose-4P => pyridoxal-P (module M00124, partly present)]
1. D-Erythrose 4-phosphate <=> 4-Phospho-D-erythronate. Reaction R01825. No gene is listed for this step.
2. 4-Phospho-D-erythronate <=> 2-Oxo-3-hydroxy-4-phosphobutanoate. Reaction R04210. No gene is listed for this step.
3. 2-Oxo-3-hydroxy-4-phosphobutanoate <=> O-Phospho-4-hydroxy-L-threonine. O-Phospho-4-hydroxy-L-threonine + 2-Oxoglutarate <=> 2-Oxo-3-hydroxy-4-phosphobutanoate + L-Glutamate (R05085, EC 2.6.1.52). Catalysed by phosphoserine aminotransferase: ACG873_22290.
4. O-Phospho-4-hydroxy-L-threonine => 2-Amino-3-oxo-4-phosphonooxybutyrate. O-Phospho-4-hydroxy-L-threonine + NAD+ <=> 2-Amino-3-oxo-4-phosphonooxybutyrate + NADH + H+ (R05681, EC 1.1.1.262). Catalysed by 4-hydroxythreonine-4-phosphate dehydrogenase: pdxA (ACG873_06950).
5. 2-Amino-3-oxo-4-phosphonooxybutyrate => 3-Amino-2-oxopropyl phosphate. 2-Amino-3-oxo-4-phosphonooxybutyrate <=> 3-Amino-2-oxopropyl phosphate + CO2 (R07406, EC 1.1.1.262). Catalysed by 4-hydroxythreonine-4-phosphate dehydrogenase: pdxA.
6. 3-Amino-2-oxopropyl phosphate => Pyridoxine phosphate. Reaction R05838. No gene is listed for this step.
7. Pyridoxine phosphate => Pyridoxal phosphate. Pyridoxine phosphate + Oxygen <=> Hydrogen peroxide + Pyridoxal phosphate (R00278, EC 1.4.3.5). Catalysed by pyridoxamine 5'-phosphate oxidase: pdxH (ACG873_05135).

[Further reactions]
- O-Phospho-4-hydroxy-L-threonine => 4-Hydroxy-L-threonine. O-Phospho-4-hydroxy-L-threonine + H2O <=> 4-Hydroxy-L-threonine + Orthophosphate (R05086, EC 4.2.3.1). Catalysed by threonine synthase: thrC (ACG873_05435).
- Pyridoxine <=> Pyridoxal. Pyridoxine + NADP+ <=> Pyridoxal + NADPH + H+ (R01708, EC 1.1.1.65). Catalysed by pyridoxine 4-dehydrogenase: ACG873_21060.
- Pyridoxal => Pyridoxal phosphate. ATP + Pyridoxal <=> ADP + Pyridoxal phosphate (R00174, EC 2.7.1.35). Catalysed by pyridoxine kinase: pdxY (ACG873_23140).
- Pyridoxine <=> Pyridoxal. Pyridoxine + Oxygen <=> Pyridoxal + Hydrogen peroxide (R01711, EC 1.4.3.5). Catalysed by pyridoxamine 5'-phosphate oxidase: pdxH.
- Pyridoxine => Pyridoxine phosphate. ATP + Pyridoxine <=> ADP + Pyridoxine phosphate (R01909, EC 2.7.1.35). Catalysed by pyridoxine kinase: pdxY.
- Pyridoxamine phosphate => Pyridoxal phosphate. Pyridoxamine phosphate + H2O + Oxygen <=> Pyridoxal phosphate + Ammonia + Hydrogen peroxide (R00277, EC 1.4.3.5). Catalysed by pyridoxamine 5'-phosphate oxidase: pdxH.
- Pyridoxamine <=> Pyridoxal. Pyridoxamine + H2O + Oxygen <=> Pyridoxal + Ammonia + Hydrogen peroxide (R01710, EC 1.4.3.5). Catalysed by pyridoxamine 5'-phosphate oxidase: pdxH.
- Pyridoxamine => Pyridoxamine phosphate. ATP + Pyridoxamine <=> ADP + Pyridoxamine phosphate (R02493, EC 2.7.1.35). Catalysed by pyridoxine kinase: pdxY.
